# Glycerophospholipid metabolism - Streptococcus pyogenes Manfredo (serotype M5)
KEGG pathway spf00564
Organism: Streptococcus pyogenes Manfredo (serotype M5) (Prokaryotes > Bacteria > Bacilli > Streptococcus)
Genes are placed on KEGG's reference pathway by orthology. The organism may not use every step.
Class: Metabolism > Lipid metabolism

Reactions
Phosphatidate => CDP-diacylglycerol. CTP + Phosphatidate <=> Diphosphate + CDP-diacylglycerol (R01799, EC 2.7.7.41). Catalysed by phosphatidate cytidylyltransferase: SpyM51647.
1,2-Diacyl-sn-glycerol => Phosphatidate. ATP + 1,2-Diacyl-sn-glycerol <=> ADP + Phosphatidate (R02240, EC 2.7.1.107). Catalysed by diacylglycerol kinase (ATP): SpyM51234.
sn-Glycero-3-phosphocholine => sn-Glycerol 3-phosphate + Choline. sn-Glycero-3-phosphocholine + H2O <=> Choline + sn-Glycerol 3-phosphate (R01030, EC 3.1.4.46). Catalysed by glycerophosphoryl diester phosphodiesterase: SpyM51160.
sn-Glycerol 3-phosphate <=> Glycerone phosphate. sn-Glycerol 3-phosphate + NAD+ <=> Glycerone phosphate + NADH + H+ (R00842, EC 1.1.1.94). Catalysed by glycerol-3-phosphate dehydrogenase (NAD(P)+): gpsA (SpyM50173).
1-Acyl-sn-glycerol 3-phosphate => Phosphatidate. Phosphatidate + CoA <=> 1-Acyl-sn-glycerol 3-phosphate + Acyl-CoA (R02241, EC 2.3.1.51). Catalysed by 1-acyl-sn-glycerol-3-phosphate acyltransferase: SpyM50710.
sn-Glycerol 3-phosphate <=> Glycerone phosphate. sn-Glycerol 3-phosphate + NADP+ <=> Glycerone phosphate + NADPH + H+ (R00844, EC 1.1.1.94). Catalysed by glycerol-3-phosphate dehydrogenase (NAD(P)+): gpsA.
sn-Glycerol 3-phosphate <=> Glycerone phosphate. sn-Glycerol 3-phosphate + Oxygen <=> Glycerone phosphate + Hydrogen peroxide (R00846, EC 1.1.3.21). Catalysed by alpha-glycerophosphate oxidase: glpO (SpyM50410).
sn-Glycerol 3-phosphate => 1-Acyl-sn-glycerol 3-phosphate. Acyl phosphate + sn-Glycerol 3-phosphate <=> 1-Acyl-sn-glycerol 3-phosphate + Orthophosphate (R12241, EC 2.3.1.275). Catalysed by acyl phosphate:glycerol-3-phosphate acyltransferase: SpyM51098.
sn-Glycero-3-phosphoethanolamine => Ethanolamine + sn-Glycerol 3-phosphate. sn-Glycero-3-phosphoethanolamine + H2O <=> Ethanolamine + sn-Glycerol 3-phosphate (R01470, EC 3.1.4.46). Catalysed by glycerophosphoryl diester phosphodiesterase: SpyM51160.
CDP-diacylglycerol => Phosphatidylglycerophosphate. CDP-diacylglycerol + sn-Glycerol 3-phosphate <=> CMP + Phosphatidylglycerophosphate (R01801, EC 2.7.8.5). Catalysed by CDP-diacylglycerol---glycerol-3-phosphate 3-phosphatidyltransferase: pgsA (SpyM51819).
Phosphatidylglycerophosphate => Phosphatidylglycerol. Phosphatidylglycerophosphate + H2O <=> Phosphatidylglycerol + Orthophosphate (R02029, EC 3.1.3.27). Catalysed by phosphatidylglycerophosphatase B: SpyM50290.
Phosphatidylglycerol => Cardiolipin. 2 Phosphatidylglycerol <=> Cardiolipin + Glycerol (R07390, EC 2.7.8.-). Catalysed by cardiolipin synthase A/B: SpyM50872.
